Methylacidiphylum fumariolicum Pic - GEMv1.0.2 (asaldivar93/teaching_m_models): Alternate Carbon Metabolism
Organism: an organism or community that the file does not name
21 reactions and 14 genes.
The model file names no subsystems; reactions are grouped by the subsystem or pathway that their identifiers have in BiGG, VMH, KEGG or MetaCyc, so a group may be only a fragment of its pathway.

reaction | equation | compartment | EC | gene rule | PMID
Phosphopentomutase | alpha-D-ribose-1-phosphate <=> α-D-ribose 5-phosphate | cytosol | 5.4.2.7 | KZZ20_RS04575 | -
Mannose-6-phosphate isomerase | beta-D-fructofuranose 6-phosphate <=> D-mannopyranose 6-phosphate | cytosol | 5.3.1.8 | KZZ20_RS01760 | -
Phosphomannomutase | D-mannopyranose 6-phosphate <=> alpha-D-mannose 1-phosphate | cytosol | 5.4.2.8 | - | -
Glycerol kinase | ATP + glycerol <=> ADP + sn-glycerol 3-phosphate + H+ | cytosol | 2.7.1.30 | glpK [KZZ20_RS10090] | -
Arabinose-5-phosphate isomerase | D-ribulose 5-phosphate <=> aldehydo-D-arabinose 5-phosphate | cytosol | 5.3.1.13 | KZZ20_RS03340 | -
Tagatose-bisphosphate aldolase | D-tagatofuranose 1,6-bisphosphate <=> glycerone phosphate + D-glyceraldehyde 3-phosphate | cytosol | 4.1.2.40 | KZZ20_RS01160 | -
Glycerol-3-phosphate dehydrogenase (NADP) | glycerone phosphate + NADPH + H+ => sn-glycerol 3-phosphate + NADP+ | cytosol | 1.1.1.94 | KZZ20_RS00685 | -
Deoxyribose-phosphate aldolase | 2-deoxy-D-ribose 5-phosphate <=> acetaldehyde + D-glyceraldehyde 3-phosphate | cytosol | 4.1.2.4 | deoC [KZZ20_RS06095] | -
Aldehyde dehydrogenase (acetaldehyde, NAD) | acetaldehyde + NAD+ + H2O => acetate + NADH + 2 H+ | cytosol | 1.2.1.3 | KZZ20_RS10905 or KZZ20_RS00105 | -
2-methylcitrate dehydratase | (R)-citramalate <=> H2O + citraconate | cytosol | 4.2.1.35 | KZZ20_RS07030 | -
Phosphoglycolate phosphatase | 2-phosphoglycolate + H2O => glycolate + phosphate | cytosol | 3.1.3.18 | KZZ20_RS03590 | -
Dihydroxyacetone phosphotransferase | dihydroxyacetone + phosphoenolpyruvate => glycerone phosphate + pyruvate | cytosol | 2.7.1.121 | - | -
Phosphopentomutase 2 (deoxyribose) | 2-deoxy-alpha-D-ribose 1-phosphate <=> 2-deoxy-D-ribose 5-phosphate | cytosol | 5.4.2.7 | - | -
Amylomaltase (maltotetraose) | alpha-D-glucopyranose + maltopentaose => maltose + maltotetraose | cytosol | 2.4.1.25 | KZZ20_RS02415 | - Closed in the default model.
Amylomaltase (maltotriose) | alpha-D-glucopyranose + maltotetraose => maltose + maltotriose | cytosol | 2.4.1.25 | KZZ20_RS02415 | - Closed in the default model.
Maltodextrin glucosidase (maltotriose) | maltotriose + H2O => alpha-D-glucopyranose + maltose | cytosol | 3.2.1.20 | treS [KZZ20_RS07175] | - Closed in the default model.
Amylomaltase (maltopentaose) | alpha-D-glucopyranose + maltohexaose => maltopentaose + maltose | cytosol | 2.4.1.25 | KZZ20_RS02415 | -
Gamma glutamyl putrescine synthase | ATP + L-glutamate + Putrescine => ADP + Gamma-glutamyl-putrescine + H+ + phosphate | cytosol | 6.3.1.11 | - | -
Gamma glutamyl putrescine oxidase | Gamma-glutamyl-putrescine + H2O + dioxygen => gamma-glutamyl-gamma-butyraldehyde + hydrogen peroxide + ammonium | cytosol | - | - | -
Gamma-glutamyl-gamma aminobutyric acid dehydrogenase | gamma-glutamyl-gamma-butyraldehyde + H2O + NADP+ => Gamma-glutamyl-gamma aminobutyric acid + 2 H+ + NADPH | cytosol | 1.2.1.99 | - | -
Gamma-glutamyl-gamma-aminobutyric acid hydrolase | Gamma-glutamyl-gamma aminobutyric acid + H2O => 4-aminobutanoate + L-glutamate | cytosol | 3.5.1.94 | KZZ20_RS09600 | -